Lipopolysaccharide Biosynthesis / Recycling in an organism or community that the file does not name
Subsystem of NbombycisCQ1 (maureencarey/paradigm), a genome-scale metabolic model of an organism or community that the file does not name. It holds 19 reactions and 8 genes.
The model file names no subsystems; reactions are grouped by the subsystem or pathway that their identifiers have in BiGG, VMH, KEGG or MetaCyc, so a group may be only a fragment of its pathway.

reaction | equation | compartment | EC | gene rule | PMID
D-glycero-D-manno-hepose 1-phosphate adenyltransferase | ATP + D-Glycero-D-manno-heptose 1-phosphate + H+ => ADP-D-glycero-D-manno-heptose + Diphosphate | cytoplasm | 2.7.7.70 | NBO_20g0011-t26_1-p1 | -
D-glycero-D-manno-heptose 7-phosphate kinase | ATP + D-Glycero-D-manno-heptose 7-phosphate => ADP + D-Glycero-D-manno-heptose 1,7-bisphosphate + H+ | cytoplasm | - | NBO_20g0011-t26_1-p1 | -
Glucosyltransferase I LPS R1 core synthesis | R1 glucosyl inner core oligosaccharide lipid A with laurate + UDPglucose => R1 glucosyl glucosyl inner core oligosaccharide lipid A with laurate + H+ + UDP | cytoplasm | - | NBO_1206g0004-t26_1-p1 | -
Glucosyltransferase I LPS R1 core synthesis | R1 glucosyl inner core oligosaccharide lipid A + UDPglucose => R1 glucosyl glucosyl inner core oligosaccharide lipid A + H+ + UDP | cytoplasm | - | NBO_1206g0004-t26_1-p1 | -
Phosphoethanolamine lipid A transport via ABC system (periplasm to extracellular) | ATP [cytoplasm] + Phosphoethanolamine KDO(2)-lipid (A) [extracellular] + H2O [cytoplasm] => ADP [cytoplasm] + Phosphoethanolamine KDO(2)-lipid (A) [cytoplasm] + H+ [cytoplasm] + Phosphate [cytoplasm] | several | - | NBO_451g0004-t26_1-p1 or NBO_7g0023-t26_1-p1 | -
KDO(2)-lipid IV A transport via ABC system (periplasm to extracellular) | ATP [cytoplasm] + H2O [cytoplasm] + KDO(2)-lipid IV(A) [extracellular] => ADP [cytoplasm] + H+ [cytoplasm] + KDO(2)-lipid IV(A) [cytoplasm] + Phosphate [cytoplasm] | several | - | NBO_451g0004-t26_1-p1 or NBO_7g0023-t26_1-p1 | -
O16 antigen (x4) core oligosaccharide lipid A transport via ABC system (periplasm to extracellular) | ATP [cytoplasm] + H2O [cytoplasm] + (O16 antigen)x4 core oligosaccharide lipid A [extracellular] => ADP [cytoplasm] + H+ [cytoplasm] + (O16 antigen)x4 core oligosaccharide lipid A [cytoplasm] + Phosphate [cytoplasm] | several | - | NBO_451g0004-t26_1-p1 or NBO_7g0023-t26_1-p1 | -
Phosphoethanolamine lipid IVa transport via vector periplasm to extracellular | Periplasmic lipid A binding protein + 1' Phosphoethanolamin lipidIVa => 1' Phosphoethanolamin lipidIVa | extracellular | - | NBO_451g0004-t26_1-p1 or NBO_7g0023-t26_1-p1 | -
Geobacter metallireucens modelified lipid A transport via ABC system (periplasm) | ATP [cytoplasm] + H2O [cytoplasm] + Heptosyl-glucosyl-heptosyl-heptosyl-kdo2-lipidA [cytoplasm] => ADP [cytoplasm] + H+ [cytoplasm] + Heptosyl-glucosyl-heptosyl-heptosyl-kdo2-lipidA [extracellular] + Phosphate [cytoplasm] | several | - | NBO_508g0013-t26_1-p1 | -
Geobacter metallireucens modelified lipid A transport via ABC system (periplasm) | ATP [cytoplasm] + H2O [cytoplasm] + Heptosyl-glucosyl-heptosyl-heptosyl-kdo2-lipidA (glucosediamine) [cytoplasm] => ADP [cytoplasm] + H+ [cytoplasm] + Heptosyl-glucosyl-heptosyl-heptosyl-kdo2-lipidA (glucosediamine) [extracellular] + Phosphate [cytoplasm] | several | - | NBO_508g0013-t26_1-p1 | -
Core oligosaccharide lipid A diphosphate transport via ABC system (periplasm to extracellular) | ATP [cytoplasm] + Core oligosaccharide lipid A diphosphate [extracellular] + H2O [cytoplasm] => ADP [cytoplasm] + Core oligosaccharide lipid A diphosphate [cytoplasm] + H+ [cytoplasm] + Phosphate [cytoplasm] | several | - | NBO_451g0004-t26_1-p1 or NBO_7g0023-t26_1-p1 | -
Arabinose modified core oligosaccharide lipid A transport via ABC system (periplasm to extracellular) | 4-Amino-4-deoxy-L-arabinose modified core oligosaccharide lipid A [extracellular] + ATP [cytoplasm] + H2O [cytoplasm] => 4-Amino-4-deoxy-L-arabinose modified core oligosaccharide lipid A [cytoplasm] + ADP [cytoplasm] + H+ [cytoplasm] + Phosphate [cytoplasm] | several | - | NBO_451g0004-t26_1-p1 or NBO_7g0023-t26_1-p1 | -
Enterobacterial common antigen (x4) core oligosaccharide lipid A transport via ABC system (periplasm to extracellular) | ATP [cytoplasm] + (enterobacterial common antigen)x4 core oligosaccharide lipid A [extracellular] + H2O [cytoplasm] => ADP [cytoplasm] + (enterobacterial common antigen)x4 core oligosaccharide lipid A [cytoplasm] + H+ [cytoplasm] + Phosphate [cytoplasm] | several | - | NBO_451g0004-t26_1-p1 or NBO_7g0023-t26_1-p1 | -
Lipid A transport via ABC system (periplasm to extracellular) | ATP [cytoplasm] + H2O [cytoplasm] + KDO(2)-lipid (A) [extracellular] => ADP [cytoplasm] + H+ [cytoplasm] + KDO(2)-lipid (A) [cytoplasm] + Phosphate [cytoplasm] | several | - | NBO_451g0004-t26_1-p1 or NBO_7g0023-t26_1-p1 | -
Lipid A transport via ABC system (periplasm) | ATP [cytoplasm] + H2O [cytoplasm] + KDO(2)-lipid (A) [cytoplasm] => ADP [cytoplasm] + H+ [cytoplasm] + KDO(2)-lipid (A) [extracellular] + Phosphate [cytoplasm] | several | - | NBO_423g0006-t26_1-p1 or NBO_508g0012-t26_1-p1 or NBO_508g0013-t26_1-p1 or NBO_63g0008-t26_1-p1 | -
Lipid (cold) A transport via ABC system (periplasm) | ATP [cytoplasm] + H2O [cytoplasm] + Cold adapted KDO(2)-lipid (A) [cytoplasm] => ADP [cytoplasm] + H+ [cytoplasm] + Cold adapted KDO(2)-lipid (A) [extracellular] + Phosphate [cytoplasm] | several | - | NBO_423g0006-t26_1-p1 or NBO_508g0012-t26_1-p1 or NBO_63g0008-t26_1-p1 | -
Cold lipid A transport via ABC system (periplasm to extracellular) | ATP [cytoplasm] + H2O [cytoplasm] + Cold adapted KDO(2)-lipid (A) [extracellular] => ADP [cytoplasm] + H+ [cytoplasm] + Cold adapted KDO(2)-lipid (A) [cytoplasm] + Phosphate [cytoplasm] | several | - | NBO_451g0004-t26_1-p1 or NBO_7g0023-t26_1-p1 | -
Core oligosaccharide lipid A transport via ABC system (periplasm) | ATP [cytoplasm] + Core oligosaccharide lipid A [cytoplasm] + H2O [cytoplasm] => ADP [cytoplasm] + Core oligosaccharide lipid A [extracellular] + H+ [cytoplasm] + Phosphate [cytoplasm] | several | - | NBO_423g0006-t26_1-p1 or NBO_508g0012-t26_1-p1 or NBO_508g0013-t26_1-p1 or NBO_63g0008-t26_1-p1 | -
Core oligosaccharide lipid A transport via ABC system (periplasm to extracellular) | ATP [cytoplasm] + Core oligosaccharide lipid A [extracellular] + H2O [cytoplasm] => ADP [cytoplasm] + Core oligosaccharide lipid A [cytoplasm] + H+ [cytoplasm] + Phosphate [cytoplasm] | several | - | NBO_451g0004-t26_1-p1 or NBO_7g0023-t26_1-p1 | -

Genes: NBO_20g0011-t26_1-p1, NBO_1206g0004-t26_1-p1, NBO_451g0004-t26_1-p1, NBO_7g0023-t26_1-p1, NBO_423g0006-t26_1-p1, NBO_508g0012-t26_1-p1, NBO_63g0008-t26_1-p1, NBO_508g0013-t26_1-p1